One subsystem of Stanieria-Cyanosphaera (paromita98/RECONSTRUCTION-OF-GENOME-SCALE-METABOLIC-MODEL), a genome-scale metabolic model of Stanieria cyanosphaera: 17 reactions and 1 gene.

reaction | equation | compartment | EC | gene rule | PMID
NAD+ phosphohydrolase | H2O + NAD → 2 H+ + AMP + Nicotinamide ribonucleotide | cytosol | 3.6.1.9, 3.6.1.19 | - | -
Nicotinamide ribonucleotide phosphohydrolase | H2O + Nicotinamide ribonucleotide → Phosphate + N-Ribosylnicotinamide | cytosol | 3.1.3.5 | NC_019748_1_436623_435844 | -
Adenosine 5'-monophosphate phosphohydrolase | H2O + AMP → Phosphate + Adenosine | cytosol | 3.1.3.5 | NC_019748_1_436623_435844 | -
Cytidine-5'-monophosphate phosphohydrolase | H2O + CMP → Phosphate + Cytidine | cytosol | 3.1.3.5 | NC_019748_1_436623_435844 | -
Uridine 5'-monophosphate phosphohydrolase | H2O + UMP → Phosphate + Uridine | cytosol | 3.1.3.5 | NC_019748_1_436623_435844 | -
Inosine 5'-monophosphate phosphohydrolase | H2O + IMP → Phosphate + Inosine | cytosol | 3.1.3.5 | NC_019748_1_436623_435844 | -
Guanosine 5'-monophosphate phosphohydrolase | H2O + GMP → Phosphate + Guanosine | cytosol | 3.1.3.5 | NC_019748_1_436623_435844 | -
Thymidylate 5'-phosphohydrolase | H2O + dTMP → Phosphate + Thymidine | cytosol | 3.1.3.5 | NC_019748_1_436623_435844 | -
2'-Deoxycytidine 5'-monophosphate phosphohydrolase | H2O + dCMP → Phosphate + Deoxycytidine | cytosol | 3.1.3.5 | NC_019748_1_436623_435844 | -
2'-Deoxyguanosine 5'-monophosphate phosphohydrolase | H2O + dGMP → Phosphate + Deoxyguanosine | cytosol | 3.1.3.5 | NC_019748_1_436623_435844 | -
2'-Deoxyadenosine 5'-monophosphate phosphohydrolase | H2O + dAMP → Phosphate + Deoxyadenosine | cytosol | 3.1.3.5 | NC_019748_1_436623_435844 | -
2'-Deoxyuridine 5'-monophosphate phosphohydrolase | H2O + dUMP → Phosphate + Deoxyuridine | cytosol | 3.1.3.5 | NC_019748_1_436623_435844 | -
Xanthosine 5'-phosphate phosphohydrolase | H2O + XMP → Phosphate + Xanthosine | cytosol | 3.1.3.5 | NC_019748_1_436623_435844 | -
Deamino-NAD+ nucleotidohydrolase | H2O + Deamido-NAD → 2 H+ + AMP + Nicotinate ribonucleotide | cytosol | 3.6.1.9, 3.6.1.19 | - | -
Nicotinate D-ribonucleotide phosphohydrolase | H2O + Nicotinate ribonucleotide → Phosphate + Nicotinate D-ribonucleoside | cytosol | 3.1.3.5 | NC_019748_1_436623_435844 | -
5'-ribonucleotide phosphohydrolase | H2O + 5'-Ribonucleotide → Phosphate + H+ + Ribonucleoside | cytosol | 3.1.3.5 | NC_019748_1_436623_435844 | -
5'-nucleotidase (dIMP) | H2O + dIMP → Phosphate + Deoxyinosine | cytosol | 3.1.3.5 | NC_019748_1_436623_435844 | -

Subsystem: NAD salvage pathway III (to nicotinamide riboside)